Peptidoglycan biosynthesis - Bifidobacterium longum BXY01
KEGG pathway blx00550
Organism: Bifidobacterium longum BXY01 (Prokaryotes > Bacteria > Actinomycetota > Bifidobacterium)
The steps and any description are KEGG's general ones. This genome's genes are matched to them by orthology.
Class: Metabolism > Glycan biosynthesis and metabolism

Peptidoglycan is a macromolecule made of long aminosugar strands cross-linked by short peptides. It forms the cell wall in bacteria surrounding the cytoplasmic membrane. The glycan strands are typically comprised of repeating N-acetylglucosamine (GlcNAc) and N-acetylmuramic acid (MurNAc) disaccharides. Each MurNAc is linked to a peptide of three to five amino acid residues. Disaccharide subunits are first assembled on the cytoplasmic side of the bacterial membrane on a polyisoprenoid anchor (lipid I and II). Polymerization of disaccharide subunits by transglycosylases and cross-linking of glycan strands by transpeptidases occur on the other side of the membrane. Bacterial cell wall biosynthesis inhibitors form a major class of antibiotics.

Reactions
UDP-N-acetyl-alpha-D-glucosamine => UDP-N-acetyl-3-(1-carboxyvinyl)-D-glucosamine. Phosphoenolpyruvate + UDP-N-acetyl-alpha-D-glucosamine <=> UDP-N-acetyl-3-(1-carboxyvinyl)-D-glucosamine + Orthophosphate (R00660, EC 2.5.1.7). Catalysed by UDP-N-acetylglucosamine 1-carboxyvinyltransferase: GS08_09595.
UDP-N-acetyl-3-(1-carboxyvinyl)-D-glucosamine => UDP-N-acetylmuramate. UDP-N-acetylmuramate + NAD+ <=> UDP-N-acetyl-3-(1-carboxyvinyl)-D-glucosamine + NADH + H+ (R03191, EC 1.3.1.98). Catalysed by UDP-N-acetylmuramate dehydrogenase: GS08_09195.
UDP-N-acetylmuramate => UDP-N-acetylmuramoyl-L-alanine. ATP + UDP-N-acetylmuramate + L-Alanine <=> ADP + Orthophosphate + UDP-N-acetylmuramoyl-L-alanine (R03193, EC 6.3.2.8). Catalysed by UDP-N-acetylmuramate--alanine ligase: GS08_06730.
UDP-N-acetylmuramoyl-L-alanine => UDP-N-acetylmuramoyl-L-alanyl-D-glutamate. ATP + UDP-N-acetylmuramoyl-L-alanine + D-Glutamate <=> ADP + Orthophosphate + UDP-N-acetylmuramoyl-L-alanyl-D-glutamate (R02783, EC 6.3.2.9). Catalysed by UDP-N-acetylmuramoylalanine--D-glutamate ligase: GS08_06745.
UDP-N-acetylmuramoyl-L-alanyl-gamma-D-glutamyl-L-lysine + D-Alanyl-D-alanine => UDPMurNAc(oyl-L-Ala-D-gamma-Glu-L-Lys-D-Ala-D-Ala). ATP + UDP-N-acetylmuramoyl-L-alanyl-gamma-D-glutamyl-L-lysine + D-Alanyl-D-alanine <=> ADP + Orthophosphate + UDPMurNAc(oyl-L-Ala-D-gamma-Glu-L-Lys-D-Ala-D-Ala) (R04573, EC 6.3.2.10). Catalysed by UDP-N-acetylmuramoyl-tripeptide--D-alanyl-D-alanine ligase: GS08_06755.
UDPMurNAc(oyl-L-Ala-D-gamma-Glu-L-Lys-D-Ala-D-Ala) + di-trans,poly-cis-Undecaprenyl phosphate => MurAc(oyl-L-Ala-D-gamma-Glu-L-Lys-D-Ala-D-Ala)-diphospho-undecaprenol. UDPMurNAc(oyl-L-Ala-D-gamma-Glu-L-Lys-D-Ala-D-Ala) + di-trans,poly-cis-Undecaprenyl phosphate <=> UMP + MurAc(oyl-L-Ala-D-gamma-Glu-L-Lys-D-Ala-D-Ala)-diphospho-undecaprenol (R05629, EC 2.7.8.13). Catalysed by phospho-N-acetylmuramoyl-pentapeptide-transferase: GS08_06750.
MurAc(oyl-L-Ala-D-gamma-Glu-L-Lys-D-Ala-D-Ala)-diphospho-undecaprenol => Undecaprenyl-diphospho-N-acetylmuramoyl-(N-acetylglucosamine)-L-alanyl-gamma-D-glutamyl-L-lysyl-D-alanyl-D-alanine. MurAc(oyl-L-Ala-D-gamma-Glu-L-Lys-D-Ala-D-Ala)-diphospho-undecaprenol + UDP-N-acetyl-alpha-D-glucosamine <=> Undecaprenyl-diphospho-N-acetylmuramoyl-(N-acetylglucosamine)-L-alanyl-gamma-D-glutamyl-L-lysyl-D-alanyl-D-alanine + UDP (R05662, EC 2.4.1.227). Catalysed by UDP-N-acetylglucosamine--N-acetylmuramyl-(pentapeptide) pyrophosphoryl-undecaprenol N-acetylglucosamine transferase: GS08_06735.
Undecaprenyl-diphospho-N-acetylmuramoyl-(N-acetylglucosamine)-L-alanyl-gamma-D-glutamyl-L-lysyl-D-alanyl-D-alanine => Undecaprenyl-diphospho-N-acetylmuramoyl-(N-acetylglucosamine)-L-alanyl-D-isoglutaminyl-L-lysyl-D-alanyl-D-alanine. ATP + Undecaprenyl-diphospho-N-acetylmuramoyl-(N-acetylglucosamine)-L-alanyl-gamma-D-glutamyl-L-lysyl-D-alanyl-D-alanine + Ammonia <=> ADP + Orthophosphate + Undecaprenyl-diphospho-N-acetylmuramoyl-(N-acetylglucosamine)-L-alanyl-D-isoglutaminyl-L-lysyl-D-alanyl-D-alanine (R05030, EC 6.3.5.13). Catalysed by lipid II isoglutaminyl synthase (glutamine-hydrolysing): GS08_01215; lipid II isoglutaminyl synthase (glutamine-hydrolysing): GS08_01210.
Undecaprenyl-diphospho-N-acetylmuramoyl-(N-acetylglucosamine)-L-alanyl-gamma-D-glutamyl-L-lysyl-(L-alanyl)-D-alanyl-D-alanine => Undecaprenyl-diphospho-N-acetylmuramoyl-(N-acetylglucosamine)-L-alanyl-gamma-D-glutamyl-L-lysyl-(L-alanyl-L-alanyl)-D-alanyl-D-alanine. L-Alanyl-tRNA + Undecaprenyl-diphospho-N-acetylmuramoyl-(N-acetylglucosamine)-L-alanyl-gamma-D-glutamyl-L-lysyl-(L-alanyl)-D-alanyl-D-alanine <=> tRNA(Ala) + Undecaprenyl-diphospho-N-acetylmuramoyl-(N-acetylglucosamine)-L-alanyl-gamma-D-glutamyl-L-lysyl-(L-alanyl-L-alanyl)-D-alanyl-D-alanine (R08780, EC 2.3.2.-). Catalysed by alanine adding enzyme: GS08_02030, GS08_02040.
UDP-N-acetylmuramoyl-L-alanyl-D-glutamate => UDP-N-acetylmuramoyl-L-alanyl-gamma-D-glutamyl-meso-2,6-diaminopimelate. ATP + UDP-N-acetylmuramoyl-L-alanyl-D-glutamate + meso-2,6-Diaminoheptanedioate <=> ADP + Orthophosphate + UDP-N-acetylmuramoyl-L-alanyl-gamma-D-glutamyl-meso-2,6-diaminopimelate (R02788, EC 6.3.2.13). Catalysed by UDP-N-acetylmuramoyl-L-alanyl-D-glutamate--2,6-diaminopimelate ligase: GS08_06550.
UDP-N-acetylmuramoyl-L-alanyl-gamma-D-glutamyl-meso-2,6-diaminopimelate + D-Alanyl-D-alanine => UDP-N-acetylmuramoyl-L-alanyl-D-glutamyl-6-carboxy-L-lysyl-D-alanyl-D-alanine. ATP + UDP-N-acetylmuramoyl-L-alanyl-gamma-D-glutamyl-meso-2,6-diaminopimelate + D-Alanyl-D-alanine <=> ADP + Orthophosphate + UDP-N-acetylmuramoyl-L-alanyl-D-glutamyl-6-carboxy-L-lysyl-D-alanyl-D-alanine (R04617, EC 6.3.2.10). Catalysed by UDP-N-acetylmuramoyl-tripeptide--D-alanyl-D-alanine ligase: GS08_06755.
UDP-N-acetylmuramoyl-L-alanyl-D-glutamyl-6-carboxy-L-lysyl-D-alanyl-D-alanine + di-trans,poly-cis-Undecaprenyl phosphate => Undecaprenyl-diphospho-N-acetylmuramoyl-L-alanyl-D-glutamyl-meso-2,6-diaminopimeloyl-D-alanyl-D-alanine. UDP-N-acetylmuramoyl-L-alanyl-D-glutamyl-6-carboxy-L-lysyl-D-alanyl-D-alanine + di-trans,poly-cis-Undecaprenyl phosphate <=> UMP + Undecaprenyl-diphospho-N-acetylmuramoyl-L-alanyl-D-glutamyl-meso-2,6-diaminopimeloyl-D-alanyl-D-alanine (R05630, EC 2.7.8.13). Catalysed by phospho-N-acetylmuramoyl-pentapeptide-transferase: GS08_06750.
Undecaprenyl-diphospho-N-acetylmuramoyl-L-alanyl-D-glutamyl-meso-2,6-diaminopimeloyl-D-alanyl-D-alanine => Undecaprenyl-diphospho-N-acetylmuramoyl-(N-acetylglucosamine)-L-alanyl-D-glutamyl-meso-2,6-diaminopimeloyl-D-alanyl-D-alanine. Undecaprenyl-diphospho-N-acetylmuramoyl-L-alanyl-D-glutamyl-meso-2,6-diaminopimeloyl-D-alanyl-D-alanine + UDP-N-acetyl-alpha-D-glucosamine <=> Undecaprenyl-diphospho-N-acetylmuramoyl-(N-acetylglucosamine)-L-alanyl-D-glutamyl-meso-2,6-diaminopimeloyl-D-alanyl-D-alanine + UDP (R05032, EC 2.4.1.227). Catalysed by UDP-N-acetylglucosamine--N-acetylmuramyl-(pentapeptide) pyrophosphoryl-undecaprenol N-acetylglucosamine transferase: GS08_06735.
UDP-N-acetyl-3-(1-carboxyvinyl)-D-glucosamine => UDP-N-acetylmuramate. UDP-N-acetylmuramate + NADP+ <=> UDP-N-acetyl-3-(1-carboxyvinyl)-D-glucosamine + NADPH + H+ (R03192, EC 1.3.1.98). Catalysed by UDP-N-acetylmuramate dehydrogenase: GS08_09195.
D-Alanine <=> D-Alanyl-D-alanine. ATP + 2 D-Alanine <=> ADP + Orthophosphate + D-Alanyl-D-alanine (R01150, EC 6.3.2.4). Catalysed by D-alanine-D-alanine ligase: GS08_01525.
trans,trans-Farnesyl diphosphate => di-trans,poly-cis-Undecaprenyl diphosphate. trans,trans-Farnesyl diphosphate + 8 Isopentenyl diphosphate <=> di-trans,poly-cis-Undecaprenyl diphosphate + 8 Diphosphate (R06447, EC 2.5.1.31). Catalysed by undecaprenyl diphosphate synthase: GS08_07095.
di-trans,poly-cis-Undecaprenyl diphosphate => di-trans,poly-cis-Undecaprenyl phosphate. di-trans,poly-cis-Undecaprenyl diphosphate + H2O <=> di-trans,poly-cis-Undecaprenyl phosphate + Orthophosphate (R05627, EC 3.6.1.27). Catalysed by undecaprenyl-diphosphatase: GS08_05500.

Other genes on the map
GS08_06765: cell division protein [K03587; EC 3.4.16.4]
GS08_00305: penicillin-binding protein [K05364]
GS08_08485: D-alanyl-D-alanine carboxypeptidase [K07259; EC 3.4.16.4, 3.4.21.-]

Compounds on the reference map, across all species
UDP-N-acetyl-alpha-D-glucosamine; D-Alanine; trans,trans-Farnesyl diphosphate; UDP-N-acetylmuramoyl-L-alanyl-D-glutamate; D-Alanyl-D-alanine; UDP-N-acetylmuramate; UDP-N-acetylmuramoyl-L-alanine; di-trans,poly-cis-Undecaprenyl diphosphate; UDP-N-acetyl-3-(1-carboxyvinyl)-D-glucosamine; UDPMurNAc(oyl-L-Ala-D-gamma-Glu-L-Lys-D-Ala-D-Ala); MurAc(oyl-L-Ala-D-gamma-Glu-L-Lys-D-Ala-D-Ala)-diphospho-undecaprenol; UDP-N-acetylmuramoyl-L-alanyl-gamma-D-glutamyl-meso-2,6-diaminopimelate; UDP-N-acetylmuramoyl-L-alanyl-D-glutamyl-6-carboxy-L-lysyl-D-alanyl-D-alanine; UDP-N-acetylmuramoyl-L-alanyl-gamma-D-glutamyl-L-lysine; Undecaprenyl-diphospho-N-acetylmuramoyl-(N-acetylglucosamine)-L-alanyl-gamma-D-glutamyl-L-lysyl-D-alanyl-D-alanine; Undecaprenyl-diphospho-N-acetylmuramoyl-(N-acetylglucosamine)-L-alanyl-D-isoglutaminyl-L-lysyl-D-alanyl-D-alanine; Undecaprenyl-diphospho-N-acetylmuramoyl-(N-acetylglucosamine)-L-alanyl-D-isoglutaminyl-L-lysyl-(glycyl)5-D-alanyl-D-alanine; Crosslinked peptidoglycan; Undecaprenyl-diphospho-N-acetylmuramoyl-L-alanyl-D-glutamyl-meso-2,6-diaminopimeloyl-D-alanyl-D-alanine; Undecaprenyl-diphospho-N-acetylmuramoyl-(N-acetylglucosamine)-L-alanyl-D-glutamyl-meso-2,6-diaminopimeloyl-D-alanyl-D-alanine; Undecaprenyl-diphospho-N-acetylmuramoyl-(N-acetylglucosamine)-L-alanyl-D-isoglutaminyl-L-lysyl-(glycyl)-D-alanyl-D-alanine; Undecaprenyl-diphospho-N-acetylmuramoyl-(N-acetylglucosamine)-L-alanyl-D-isoglutaminyl-L-lysyl-(glycyl)3-D-alanyl-D-alanine; Undecaprenyl-diphospho-N-acetylmuramoyl-(N-acetylglucosamine)-L-alanyl-gamma-D-glutamyl-L-lysyl-(L-alanyl-L-alanyl)-D-alanyl-D-alanine; Undecaprenyl-diphospho-N-acetylmuramoyl-(N-acetylglucosamine)-L-alanyl-gamma-D-glutamyl-L-lysyl-(L-alanyl)-D-alanyl-D-alanine; di-trans,poly-cis-Undecaprenyl phosphate; di-trans,poly-cis-Undecaprenol; UDP-N-acetyl-alpha-D-muramoyl-L-alanyl-L-glutamate

Related pathways
D-Amino acid metabolism; Amino sugar and nucleotide sugar metabolism; Terpenoid backbone biosynthesis
